Purine metabolism in Bacteroidales bacterium 52 46 (metagenomic species pangenome msp_1052)
Subsystem of Gut microbiome atlas model msp_1052, a genome-scale metabolic model of Bacteroidales bacterium 52 46 (metagenomic species pangenome msp_1052). It holds 60 reactions.
The model file names no subsystems; reactions are grouped by the subsystem or pathway that their identifiers have in BiGG, VMH, KEGG or MetaCyc, so a group may be only a fragment of its pathway.

1. ATP pyrophosphate-lyase (cyclizing), EC 4.6.1.1
   ATP -> PPi + cAMP  (cytosol)

2. ATP:AMP phosphotransferase, EC 2.7.4.3
   ATP + AMP <-> 2 ADP  (cytosol)

3. AMP phosphoribohydrolase, EC 3.2.2.4
   H2O + AMP <-> ribose-5-phosphate + Adenine  (cytosol)

4. AMP:pyrophosphate phosphoribosyltransferase, EC 2.4.2.7, 2.4.2.8
   PRPP + Adenine -> PPi + AMP  (cytosol)

5. Adenosine 5'-monophosphate phosphohydrolase, EC 3.1.3.5, 3.1.3.5
   H2O + AMP -> Phosphate + H+ + Adenosine  (cytosol)

6. ATP:adenosine 5'-phosphotransferase, EC 2.7.1.20, 2.7.1.74
   ATP + Adenosine -> ADP + AMP  (cytosol)

7. ATP:nucleoside-diphosphate phosphatransferase, EC 2.7.4.6
   ATP + GDP <-> ADP + GTP  (cytosol)

8. ATP:nucleoside-diphosphate phosphatransferase, EC 2.7.4.6
   ATP + NDP <-> ADP + NTP  (cytosol)

9. Guanosine 5'-triphosphate pyrophosphohydrolase, EC 3.6.1.8, 3.6.1.19
   H2O + GTP -> PPi + GMP  (cytosol)

10. ATP:(d)GMP phosphotransferase, EC 2.7.4.8
   ATP + GMP <-> ADP + GDP  (cytosol)

11. Guanosine 5'-monophosphate phosphohydrolase, EC 3.1.3.5, 3.1.3.5
   H2O + GMP -> Phosphate + H+ + Guanosine  (cytosol)

12. guanosine:orthophosphate ribosyltransferase, EC 2.4.2.1, 2.4.2.15
   Phosphate + H+ + Guanosine <-> Guanine + Ribose 1-phosphate  (cytosol)

13. GMP:pyrophosphate phosphoribosyltransferase, EC 2.4.2.7, 2.4.2.8, 2.4.2.22
   PRPP + Guanine -> PPi + GMP  (cytosol)

14. Xanthosine-5'-phosphate:ammonia ligase (AMP-forming), EC 6.3.4.1, 6.3.5.2
   ATP + NH3 + XMP <-> PPi + AMP + H+ + GMP  (cytosol)

15. Guanine aminohydrolase, EC 3.5.4.3
   H2O + H+ + Guanine -> NH3 + XAN  (cytosol)

16. Xanthine:NAD+ oxidoreductase, EC 1.17.1.4, 1.1.1.204
   H2O + NAD + HYXN <-> NADH + H+ + XAN  (cytosol)

17. xanthine:NAD+ oxidoreductase, EC 1.17.1.4, 1.1.1.204
   H2O + NAD + XAN -> NADH + H+ + Urate  (cytosol)

18. XMP:pyrophosphate phosphoribosyltransferase, EC 2.4.2.22, 2.4.2.8
   PRPP + XAN -> PPi + XMP  (cytosol)

19. IMP:NAD+ oxidoreductase, EC 1.1.1.205
   H2O + NAD + IMP <-> NADH + H+ + XMP  (cytosol)

20. Xanthosine-5'-phosphate:L-glutamine amido-ligase (AMP-forming), EC 6.3.5.2
   H2O + ATP + L-Glutamine + XMP -> PPi + AMP + L-Glutamate + H+ + GMP  (cytosol)

21. Xanthosine 5'-phosphate phosphohydrolase, EC 3.1.3.5, 3.1.3.5
   H2O + XMP -> Phosphate + H+ + Xanthosine  (cytosol)

22. Deoxyguanosine:orthophosphate ribosyltransferase, EC 2.4.2.1, 2.4.2.4
   Phosphate + H+ + Deoxyguanosine <-> Guanine + deoxyribose-1-phosphate  (cytosol)

23. ATP:GTP 3'-pyrophosphotransferase, EC 2.7.6.5
   ATP + GTP -> AMP + Guanosine 5'-triphosphate,3'-diphosphate  (cytosol)

24. GTP:pyruvate O2-phosphotransferase, EC 2.7.1.40
   GDP + Phosphoenolpyruvate -> Pyruvate + GTP  (cytosol)

25. GTP pyrophosphate-lyase (cyclizing), EC 4.6.1.1, 4.6.1.2
   GTP -> PPi + cGMP  (cytosol)

26. ATP:nucleoside-diphosphate phosphatransferase, EC 2.7.4.6
   ATP + IDP <-> ADP + ITP  (cytosol)

27. Inosine 5'-triphosphate pyrophosphohydrolase, EC 3.6.1.8, 3.6.1.19
   H2O + ITP -> PPi + IMP  (cytosol)

28. Inosine 5'-monophosphate phosphohydrolase, EC 3.1.3.5, 3.1.3.5
   H2O + IMP -> Phosphate + H+ + Inosine  (cytosol)

29. IMP 1,2-hydrolase (decyclizing), EC 3.5.4.10
   H2O + IMP <-> FAICAR  (cytosol)

30. IMP:L-aspartate ligase (GDP-forming), EC 6.3.4.4
   GTP + L-Aspartate + IMP <-> Phosphate + GDP + 2 H+ + Adenylosuccinate  (cytosol)

31. N6-(1,2-Dicarboxyethyl)AMP AMP-lyase, EC 4.3.2.2
   Adenylosuccinate <-> AMP + Fumarate  (cytosol)

32. 1-(5'-Phosphoribosyl)-5-amino-4-(N-succinocarboxamide)-imidazole, EC 4.3.2.2
   SAICAR <-> Fumarate + AICAR  (cytosol)

33. 10-Formyltetrahydrofolate:5'-phosphoribosyl-5-amino-4-, EC 2.1.2.3
   10-Formyltetrahydrofolate + AICAR -> Tetrahydrofolate + FAICAR  (cytosol)

34. (-)-Ureidoglycolate urea-lyase, EC 4.3.2.3
   Ureidoglycolate -> Glyoxalate + Urea  (cytosol)

35. Urea amidohydrolase, EC 3.5.1.5
   H2O + 2 H+ + Urea -> CO2 + 2 NH3  (cytosol)

36. ADPribose ribophosphohydrolase, EC 3.6.1.13
   H2O + ADPribose -> AMP + ribose-5-phosphate  (cytosol)

37. 5-Phosphoribosylamine:pyrophosphate phosphoribosyltransferase, EC 2.4.2.14
   H2O + L-Glutamine + PRPP -> PPi + L-Glutamate + 5-Phosphoribosylamine  (cytosol)

38. 5-Phospho-D-ribosylamine:glycine ligase (ADP-forming), EC 6.3.4.13
   ATP + Glycine + 5-Phosphoribosylamine -> ADP + Phosphate + H+ + GAR  (cytosol)

39. 10-Formyltetrahydrofolate:5'-phosphoribosylglycinamide, EC 2.1.2.2
   10-Formyltetrahydrofolate + GAR -> H+ + Tetrahydrofolate + N-Formyl-GAR  (cytosol)

40. 5'-Phosphoribosylformylglycinamide:L-glutamine amido-ligase, EC 6.3.5.3
   H2O + ATP + L-Glutamine + N-Formyl-GAR -> ADP + Phosphate + L-Glutamate + H+ + 5'-Phosphoribosylformylglycinamidine  (cytosol)

41. 2-(Formamido)-N1-(5-phosphoribosyl)acetamidine cyclo-ligase, EC 6.3.3.1
   ATP + 5'-Phosphoribosylformylglycinamidine <-> ADP + Phosphate + H+ + AIR  (cytosol)

42. IMP:pyrophosphate phosphoribosyltransferase, EC 2.4.2.8
   PRPP + HYXN -> PPi + IMP  (cytosol)

43. XTP pyrophosphohydrolase, EC 3.6.1.19
   H2O + XTP -> PPi + XMP  (cytosol)

44. ATP:nucleoside-diphosphate phosphatransferase, EC 2.7.4.6
   ATP + dIDP <-> ADP + dITP  (cytosol)

45. 2'-Deoxyinosine-5'-triphosphate pyrophosphohydrolase, EC 3.6.1.19
   H2O + dITP -> PPi + dIMP  (cytosol)

46. 2',3'-Cyclic AMP 3'-nucleotidohydrolase, EC 3.1.4.16
   H2O + 2',3'-Cyclic AMP -> 3'-AMP  (cytosol)

47. 3'-Adenosine monophosphate phosphohydrolase, EC 3.1.3.6
   H2O + 3'-AMP -> Phosphate + H+ + Adenosine  (cytosol)

48. 1-(5'-Phosphoribosyl)-5-amino-4-imidazolecarboxamide:pyrophosphate, EC 2.4.2.7
   PRPP + 5-Amino-4-imidazolecarboxyamide -> PPi + AICAR  (cytosol)

49. 1-(5-Phosphoribosyl)-5-amino-4-carboxyimidazole:L-aspartate ligase, EC 6.3.2.6
   ATP + L-Aspartate + 5'-Phosphoribosyl-4-carboxy-5-aminoimidazole -> ADP + Phosphate + 2 H+ + SAICAR  (cytosol)

50. 2',3'-Cyclic GMP 3'-nucleotidohydrolase, EC 3.1.4.16
   H2O + 2',3'-Cyclic GMP -> Gp  (cytosol)

51. Guanosine 3'-phosphate phosphohydrolase, EC 3.1.3.6
   H2O + Gp -> Phosphate + H+ + Guanosine  (cytosol)

52. 5-carboxyamino-1-(5-phospho-D-ribosyl)imidazole carboxymutase, EC 5.4.99.18
   5'-Phosphoribosyl-4-carboxy-5-aminoimidazole -> H+ + 5-phosphoribosyl-5-carboxyaminoimidazole  (cytosol)

53. Ribonucleotide reductase: GDP, EC 1.17.4.1
   GDP + trdrd -> H2O + dGDP + trdox  (cytosol)

54. ATP:nucleoside-diphosphate phosphatransferase, EC 2.7.4.6
   ATP + dGDP <-> ADP + dGTP  (cytosol)

55. 2'-Deoxyguanosine 5'-triphosphate pyrophosphohydrolase, EC 3.6.1.19
   H2O + dGTP -> PPi + dGMP  (cytosol)

56. 2'-Deoxyguanosine 5'-monophosphate phosphohydrolase, EC 3.1.3.5, 3.1.3.5
   H2O + dGMP -> Phosphate + H+ + Deoxyguanosine  (cytosol)

57. dGTP triphosphohydrolase, EC 3.1.5.1
   H+ + Deoxyguanosine + Triphosphate -> H2O + dGTP  (cytosol)

58. ATP:(d)GMP phosphotransferase, EC 2.7.4.12, 2.7.4.8
   ATP + dGMP <-> ADP + dGDP  (cytosol)

59. dATP:pyruvate O2-phosphotransferase, EC 2.7.1.40
   Phosphoenolpyruvate + dGDP -> Pyruvate + dGTP  (cytosol)

60. Ribonucleotide reductase: GTP, EC 1.17.4.2
   GTP + trdrd -> H2O + dGTP + trdox  (cytosol)